One subsystem of 1382923.3 (emmamglass/PATHGENN), a genome-scale metabolic model of Helicobacter pylori oki154: 4 reactions and 3 genes.
The model file names no subsystems; reactions are grouped by the subsystem or pathway that their identifiers have in BiGG, VMH, KEGG or MetaCyc, so a group may be only a fragment of its pathway.
The model names genes by KEGG entries, such as deo:CAY53_10930. These are probably homologs, not this organism's own genes.

- UDPglucuronate <-> UDPgalacturonate in the cytosol. UDP glucuronic epimerase (EC 5.1.3.6), encoded by deo:CAY53_10930.
- beta-D-Glucose 1-phosphate <-> beta-D-Glucose 6-phosphate in the cytosol. beta-D-Glucose 1-phosphate 1,6-phosphomutase (EC 5.4.2.6), encoded by dds:Ddes_2045.
- maltose-6-phosphate + H2O <-> ALPHA-D-GLUCOSE + 6-O-phosphonato-alpha-D-glucopyranose in the cytosol. Maltose-6'-phosphate 6-phosphoglucohydrolase (EC 3.2.1.122), encoded by elp:P12B_c3817.
- Trehalose 6-phosphate + H2O <-> ALPHA-D-GLUCOSE + 6-O-phosphonato-alpha-D-glucopyranose in the cytosol. Alpha,Alpha-Trehalose-6-Phosphate Phosphoglucohydrolase (EC 3.2.1.122), encoded by elp:P12B_c3817.

Subsystem: Starch and sucrose metabolism